# De Novo Triacylglycerol Biosynthesis TG(20:3(5Z,8Z,11Z)/20:3(5Z,8Z,11Z)/20:4(8Z,11Z,14Z,17Z)) (SMP0086372, PW087391)

Organism: Caenorhabditis elegans
Category: Metabolic

## Summary
A triglyceride (TG, triacylglycerol, TAG, or triacylglyceride) is an ester derived from glycerol and three fatty acids. Triglycerides are the main constituents of body fat in humans and other animals, as well as vegetable fat (Wikipedia). De novo biosynthesis of triglycerides is also known as the phosphatidic acid pathway. All membrane-localized enzymes are coloured dark green in the image. First, dihydroxyacetone phosphate (or glycerone phosphate) from glycolysis is used by the cytoplasmic enzyme glycerol-3-phosphate dehydrogenase [NAD(+)] to synthesize sn-glycerol 3-phosphate. Second, the mitochondrial outer membrane enzyme glycerol-3-phosphate acyltransferase esterifies an acyl-group to the sn-1 position of sn-glycerol 3-phosphate to form 1-acyl-sn-glycerol 3-phosphate (lysophosphatidic acid or LPA). The next three steps are localized to the endoplasmic reticulum membrane. The enzyme 1-acyl-sn-glycerol-3-phosphate acyltransferase converts LPA into phosphatidic acid (1,2-diacyl-sn-glycerol 3-phosphate) by esterifying an acyl-group to the sn-2 position of the glycerol backbone. Next, phosphatidate phosphatase catalyzes the conversion of phosphatidic acid into diacylglycerol. Last, the enzyme diacylglycerol O-acyltransferase synthesizes triacylglycerol from diacylglycerol and a fatty acyl-CoA.

## Proteins
Probable glycerol-3-phosphate dehydrogenase 2 (gpdh-2, P34517); O-acyltransferase (mboa-2, Q9NCE1); LiPIN (Mammalian lipodystrophy associated) homolog (lpin-1, Q9XXT5); Putative 1-acyl-sn-glycerol-3-phosphate acyltransferase acl-1 (acl-1, Q93841); Probable glycerol-3-phosphate acyltransferase, mitochondrial (acl-6, Q22949)

## Metabolites
Coenzyme A; DG(20:3(5Z,8Z,11Z)/20:3(5Z,8Z,11Z)/0:0); Dihydroxyacetone phosphate; Eicosatetraenoyl-CoA; Glycerol 3-phosphate; Hydrogen Ion; LPA(20:3(5Z,8Z,11Z)/0:0); Meadoyl-CoA; NAD; NADH; PA(20:3(5Z,8Z,11Z)/20:3(5Z,8Z,11Z)); Phosphate; TG(20:3(5Z,8Z,11Z)/20:3(5Z,8Z,11Z)/20:4(8Z,11Z,14Z,17Z)); Water

## Reactions
1. NADH + Dihydroxyacetone phosphate + Hydrogen Ion => NAD + Glycerol 3-phosphate; enzyme: Glycerol-3-phosphate dehydrogenase [NAD(+)], cytoplasmic (gpdh-2)
2. Meadoyl-CoA + Glycerol 3-phosphate => Coenzyme A + LPA(20:3(5Z,8Z,11Z)/0:0); enzyme: Probable glycerol-3-phosphate acyltransferase, mitochondrial (acl-6)
3. Transport: LPA(20:3(5Z,8Z,11Z)/0:0) [Mitochondrial Outer Membrane] => LPA(20:3(5Z,8Z,11Z)/0:0) [Endoplasmic Reticulum Membrane]
4. Meadoyl-CoA + LPA(20:3(5Z,8Z,11Z)/0:0) => Coenzyme A + PA(20:3(5Z,8Z,11Z)/20:3(5Z,8Z,11Z)); enzyme: Putative 1-acyl-sn-glycerol-3-phosphate acyltransferase acl-1 (acl-1)
5. Water + PA(20:3(5Z,8Z,11Z)/20:3(5Z,8Z,11Z)) => DG(20:3(5Z,8Z,11Z)/20:3(5Z,8Z,11Z)/0:0) + Phosphate; enzyme: LiPIN (Mammalian lipodystrophy associated) homolog (lpin-1)
6. DG(20:3(5Z,8Z,11Z)/20:3(5Z,8Z,11Z)/0:0) + Eicosatetraenoyl-CoA => Coenzyme A + TG(20:3(5Z,8Z,11Z)/20:3(5Z,8Z,11Z)/20:4(8Z,11Z,14Z,17Z)); enzyme: O-acyltransferase (mboa-2)

## Linked pathways
Glycolysis via Dihydroxyacetone phosphate

## References
PMID 8944226, PMID 28978773, PMID 26121959